Folate biosynthesis in an organism or community that the file does not name
Subsystem of FNED7-bin-2 (celawson87/reverseEcology), a genome-scale metabolic model of an organism or community that the file does not name. It holds 10 reactions and 5 genes.
The model file names no subsystems; reactions are grouped by the subsystem or pathway that their identifiers have in BiGG, VMH, KEGG or MetaCyc, so a group may be only a fragment of its pathway.

- Dihydroneopterin ⇌ Glycolaldehyde + 6-hydroxymethyl dihydropterin in the cytosol. 2 amino 4 hydroxy 6 D erythro 1 2 3 trihydroxypropyl 7 8 dihydropteridine glycolaldehyde lyase (EC 4.1.2.25), encoded by FNED7-bin-2_CDS_2355.
- ATP + 6-hydroxymethyl dihydropterin ⇌ AMP + H+ + 2-Amino-4-hydroxy-6-hydroxymethyl-7-8-dihydropteridinediphosphate in the cytosol. ATP 2 amino 4 hydroxy 6 hydroxymethyl 7 8 dihydropteridine 6 pyrophosphotransferase (EC 2.7.6.3), encoded by FNED7-bin-2_CDS_2354.
- ABEE + 2-Amino-4-hydroxy-6-hydroxymethyl-7-8-dihydropteridinediphosphate → PPi + H+ + Dihydropteroate in the cytosol. 2 amino 4 hydroxy 6 hydroxymethyl 7 8 dihydropteridine diphosphate 4 aminobenzoate 2 amino 4 hydroxydihydropteridine 6 methenyltransferase (EC 2.5.1.15), encoded by FNED7-bin-2_CDS_2356.
- ABEE + 6-hydroxymethyl dihydropterin ⇌ H2O + Dihydropteroate in the cytosol. 2 amino 4 hydroxy 6 hydroxymethyl 7 8 dihydropteridine 4 aminobenzoate 2 amino 4 hydroxydihydropteridine 6 methenyltransferase (EC 2.5.1.15), encoded by FNED7-bin-2_CDS_2356.
- ATP + L-Glutamate + Dihydropteroate → ADP + Phosphate + H+ + Dihydrofolate in the cytosol. 7,8-dihydropteroate:L-glutamate ligase (ADP-forming) (EC 6.3.2.12, 6.3.2.17), encoded by FNED7-bin-2_CDS_2451 and FNED7-bin-2_CDS_2451.
- H2O + GTP → Formamidopyrimidine nucleoside triphosphate in the cytosol. GTP 8 9 hydrolase (EC 3.5.4.16), encoded by FNED7-bin-2_CDS_2357.
- H2O + Formamidopyrimidine nucleoside triphosphate ⇌ Formate + H+ + 2,5-Diaminopyrimidine nucleoside triphosphate in the cytosol. formamidopyrimidine nucleoside triphosphate amidohydrolase (EC 3.5.4.16), encoded by FNED7-bin-2_CDS_2357.
- 2,5-Diaminopyrimidine nucleoside triphosphate ⇌ 2,5-Diamino-6-(5'-triphosphoryl-3',4'-trihydroxy-2'-oxopentyl)- amino-4-oxopyrimidine in the cytosol. 2 5 Diaminopyrimidine nucleoside triphosphate mutase (EC 3.5.4.16), encoded by FNED7-bin-2_CDS_2357.
- 2,5-Diamino-6-(5'-triphosphoryl-3',4'-trihydroxy-2'-oxopentyl)- amino-4-oxopyrimidine → H2O + 7,8-Dihydroneopterin 3'-triphosphate in the cytosol. 2 Amino 4 hydroxy 6 erythro 1 2 3 trihydroxypropyl dihydropteridine triphosphate hydrolase (EC 3.5.4.16), encoded by FNED7-bin-2_CDS_2357.
- ATP + L-Glutamate + Tetrahydrofolate → ADP + Phosphate + H+ + THF-L-glutamate in the cytosol. Tetrahydrofolate:L-glutamate gamma-ligase (ADP-forming) (EC 6.3.2.17), encoded by FNED7-bin-2_CDS_2451 and FNED7-bin-2_CDS_2451.